Cardiolipin Biosynthesis CL(15:1(9Z)/15:1(9Z)/15:1(11Z)/27:0) (SMP0011358, PW012216)

Organism: Saccharomyces cerevisiae
Category: Metabolic

Summary:
The biosynthesis of cardiolipin (CL) begins in the endoplasmic reticulum. Glycerone phosphate interacts with an NADPH resulting in the release of NADP and glycerol 3-phosphate. Glycerol 3-phosphate reacts with glycerol-3-phosphate O-acyltransferase resulting in the release of 1-acyl-sn-glycerol 3-phosphate (lysophosphatidic acid or LysoPA). The resulting compound reacts with an acyl-CoA via lysophosphatidate acyltransferase, resulting in the release of a phosphatidic acid (PA or 1,2-diacyl-sn-glycerol 3-phosphate). Phosphatidic acid is transported to the mitochondrial outer membrane. Once in, it gets transported into the mitochondrial inner membrane. The phosphatidic acid reacts with cytidine triphosphate through a phosphatidate cytidyltransferase resulting in the release of a CDP-diacylglycerol (CDP-DG). The resulting compound reacts with a glycerol 3-phosphate through a CDP-diacylglycerol-glycerol-3-phosphate 3-phosphatidyltransferase resulting in the release of cytidine monophosphate and phosphatidylglycerophosphate (PGP). PGP reacts with phosphatidylglycerophosphatase GEP4 resulting in the release of phosphatidylglycerol (PG). PG reacts with a CDP-DG through a cardiolipin synthase resulting in the release of CL and cytidine monophosphate. Cardiolipin remodelling begins with the removal of an acyl chain to form 1-monolysocardiolipin (1-MLCL) via the lipase Cld1p. This is followed by the enzyme Taz1p transferring an acyl chain from a phospholipid (e.g. phosphatidylcholine) to reform cardiolipin.

Reactions:
1. Hydrogen Ion + Glycerone phosphate + NADPH => NADP + Glycerol 3-phosphate
2. (2E)-Hexadecenoyl-CoA + Glycerol 3-phosphate => Coenzyme A + 1-palmitoylglycerol 3-phosphate; enzyme: Glycerol-3-phosphate O-acyltransferase (GPT2, SCT1)
3. Palmityl-CoA + 1-palmitoylglycerol 3-phosphate => Coenzyme A + PA(15:1(9Z)/15:1(9Z)); enzyme: oleoyl-CoA: lysophosphatidate acyltransferase (LOA1, ALE1, TGL4, SLC1, TGL5)
4. Transport: PA(15:1(9Z)/15:1(9Z)) [Mitochondrial Outer Membrane] => PA(15:1(9Z)/15:1(9Z)) [Inner Membrane]; transporter: Ups1/Mdm35p heterodimer (UPS1, MDM35)
5. Transport: PA(15:1(9Z)/15:1(9Z)) [Endoplasmic Reticulum] => PA(15:1(9Z)/15:1(9Z)) [Mitochondrial Outer Membrane]; transporter: ERMES COMPLEX (MMM1, MDM12, MDM10, MDM34)
6. Cytidine triphosphate + Hydrogen Ion + PA(15:1(9Z)/15:1(9Z)) => CDP-DG(15:1(9Z)/15:1(9Z)) + Pyrophosphate; enzyme: Phosphatidate cytidylyltransferase (CDS1, TAM41); EC 2.7.7.41
7. CDP-DG(15:1(9Z)/15:1(9Z)) + Glycerol 3-phosphate => PGP(15:1(9Z)/15:1(9Z)) + Cytidine monophosphate + Hydrogen Ion; enzyme: CDP-diacylglycerol--glycerol-3-phosphate 3-phosphatidyltransferase (PGS1); EC 2.7.8.5
8. PGP(15:1(9Z)/15:1(9Z)) + Water => PG(15:1(9Z)/15:1(9Z)) + Phosphate; enzyme: Phosphatidylglycerophosphatase GEP4, mitochondrial (GEP4); EC 3.1.3.27
9. PG(15:1(9Z)/15:1(9Z)) + CDP-DG(15:1(11Z)/27:0) => Cytidine monophosphate + Hydrogen Ion + CL(15:1(9Z)/15:1(9Z)/15:1(11Z)/27:0); enzyme: Cardiolipin synthase (CMP-forming) (CRD1); EC 2.7.8.41
10. CL(15:1(9Z)/15:1(9Z)/15:1(11Z)/27:0) => CL(15:1(9Z)/15:1(9Z)/15:1(11Z)/27:0) (the change is not specified)
11. CL(15:1(9Z)/15:1(9Z)/15:1(11Z)/27:0) => 1-MLCL(0:0/16:0/16:0/16:0); enzyme: lipase Cldp1 (CENPK1137D_3078)
12. 1-MLCL(0:0/16:0/16:0/16:0) => 2-MLCL(16:0/16:0/16:0/0:0)
13. 2-MLCL(16:0/16:0/16:0/0:0) => 2-MLCL(16:0/16:0/16:0/0:0) (the change is not specified)
14. 2-MLCL(16:0/16:0/16:0/0:0) => CL(15:1(9Z)/15:1(9Z)/15:1(11Z)/27:0); enzyme: transacylase Taz1p (CENPK1137D_1833)

Proteins:
Glycerol-3-phosphate O-acyltransferase 2 (GPT2, P36148); Glycerol-3-phosphate O-acyltransferase 1 (SCT1, P32784); acyl-CoA:lyso-phospholipid acyltransferase (ALE1, Q08548); Probable 1-acyl-sn-glycerol-3-phosphate acyltransferase (SLC1, P33333); Lipase 4 (TGL4, P36165); Lysophosphatidic acid:oleoyl-CoA acyltransferase 1 (LOA1, Q06508); Lipase 5 (TGL5, Q12043); CDP-diacylglycerol--glycerol-3-phosphate 3-phosphatidyltransferase (PGS1, P25578); Phosphatidate cytidylyltransferase, mitochondrial (TAM41, P53230); Phosphatidylglycerophosphatase GEP4, mitochondrial (GEP4, P38812); Protein UPS1, mitochondrial (UPS1, Q05776); Mitochondrial distribution and morphology protein 34 (MDM34, P53083); Phosphatidate cytidylyltransferase (CDS1, P38221); Mitochondrial distribution and morphology protein 35 (MDM35, O60200); Maintenance of mitochondrial morphology protein 1 (MMM1, P41800); Mitochondrial distribution and morphology protein 10 (MDM10, P18409); Mitochondrial distribution and morphology protein 12 (MDM12, Q92328); Cardiolipin synthase (CMP-forming) (CRD1, Q07560); lipase Cldp1 (CENPK1137D_3078, N1P9W4); transacylase Taz1p (CENPK1137D_1833, N1NWI7)

Metabolites:
(2E)-Hexadecenoyl-CoA; 1-MLCL(0:0/16:0/16:0/16:0); 1-palmitoylglycerol 3-phosphate; 2-MLCL(16:0/16:0/16:0/0:0); CDP-DG(15:1(11Z)/27:0); CDP-DG(15:1(9Z)/15:1(9Z)); CL(15:1(9Z)/15:1(9Z)/15:1(11Z)/27:0); Coenzyme A; Cytidine monophosphate; Cytidine triphosphate; Glycerol 3-phosphate; Glycerone phosphate; Hydrogen Ion; NADP; NADPH; PA(15:1(9Z)/15:1(9Z)); PG(15:1(9Z)/15:1(9Z)); PGP(15:1(9Z)/15:1(9Z)); Palmityl-CoA; Phosphate; Pyrophosphate; Water